Path2Models BMID000000142049: Ethylbenzene degradation
Organism: Streptococcus equi subsp. zooepidemicus (strain MGCS10565)
1 reaction and 1 gene.
The model assigns no subsystems; reactions are grouped by the KEGG pathway of their KEGG reaction, so a group may be only a fragment of its pathway. Arrows are two-way because the pipeline did not curate directions.

1. R05506, EC 2.3.1.-, 2.3.1.16
   CoA + 3-oxo-3-phenylpropionyl-CoA <-> acetyl-CoA(4-) + benzoyl-CoA  (intracellular)
   Genes: Sez_1027